iML1515_NMN_GAPN_anaerobic (SystemsBioinformatics/CatProductsAnalysis): Membrane Lipid Metabolism
Organism: Escherichia coli str. K-12 substr. MG1655
43 reactions and 17 genes.
The model file names no subsystems; reactions are grouped by the subsystem or pathway that their identifiers have in BiGG, VMH, KEGG or MetaCyc, so a group may be only a fragment of its pathway.

reaction | equation | compartment | EC | gene rule | PMID
ACOAD8f: Acyl-CoA dehydrogenase (octadecanoyl-CoA) | FAD + Stearoyl-CoA (n-C18:0CoA) <-> FADH2 + Trans-Octadec-2-enoyl-CoA | cytosol | - | fadE [b0221] | -
ECOAH8: 3-hydroxyacyl-CoA dehydratase (3-hydroxyoctadecanoyl-CoA) | (S)-3-Hydroxyoctadecanoyl-CoA <-> H2O + Trans-Octadec-2-enoyl-CoA | cytosol | 4.2.1.134, 4.2.1.17 | fadJ [b2341] or fadB [b3846] | -
CTECOAI8: 3-cis-2-trans-enoyl-CoA isomerase | Octadecenoyl-CoA (n-C18:1CoA) <-> Trans-Octadec-2-enoyl-CoA | cytosol | 5.3.3.8 | fadB [b3846] | -
ACOAD5f: Acyl-CoA dehydrogenase (dodecanoyl-CoA) | Dodecanoyl-CoA (n-C12:0CoA) + FAD <-> Trans-Dodec-2-enoyl-CoA + FADH2 | cytosol | 1.3.99.3, 1.3.99.-, 1.3.3.6, 1.3.8.8, 1.3.8.7 | fadE [b0221] | -
ECOAH5: 3-hydroxyacyl-CoA dehydratase (3-hydroxydodecanoyl-CoA) | (S)-3-Hydroxydodecanoyl-CoA <-> Trans-Dodec-2-enoyl-CoA + H2O | cytosol | 4.2.1.17, 4.2.1.74 | fadJ [b2341] or fadB [b3846] | -
ACOAD3f: Acyl-CoA dehydrogenase (octanoyl-CoA) | FAD + Octanoyl-CoA (n-C8:0CoA) <-> FADH2 + Trans-Oct-2-enoyl-CoA | cytosol | 1.3.99.3, 1.3.99.-, 1.3.3.6, 1.3.8.8, 1.3.8.7 | fadE [b0221] | -
ECOAH3: 3-hydroxyacyl-CoA dehydratase (3-hydroxyoctanoyl-CoA) | (S)-3-Hydroxyoctanoyl-CoA <-> H2O + Trans-Oct-2-enoyl-CoA | cytosol | 4.2.1.17, 4.2.1.74 | fadJ [b2341] or fadB [b3846] | -
ACOAD2f: Acyl-CoA dehydrogenase (hexanoyl-CoA) | FAD + Hexanoyl-CoA (n-C6:0CoA) <-> FADH2 + Trans-Hex-2-enoyl-CoA | cytosol | 1.3.99.3 | fadE [b0221] | -
ECOAH2: 3-hydroxyacyl-CoA dehydratase (3-hydroxyhexanoyl-CoA) | (S)-3-Hydroxyhexanoyl-CoA <-> H2O + Trans-Hex-2-enoyl-CoA | cytosol | 4.2.1.17, 4.2.1.74 | fadJ [b2341] or fadB [b3846] | -
ACOAD4f: Acyl-CoA dehydrogenase (decanoyl-CoA) | Decanoyl-CoA (n-C10:0CoA) + FAD <-> Trans-Dec-2-enoyl-CoA + FADH2 | cytosol | 1.3.99.3 | fadE [b0221] | -
ECOAH4: 3-hydroxyacyl-CoA dehydratase (3-hydroxydecanoyl-CoA) | (S)-3-Hydroxydecanoyl-CoA <-> Trans-Dec-2-enoyl-CoA + H2O | cytosol | 4.2.1.17, 4.2.1.74 | fadJ [b2341] or fadB [b3846] | -
ACOAD6f: Acyl-CoA dehydrogenase (tetradecanoyl-CoA) | FAD + Tetradecanoyl-CoA (n-C14:0CoA) <-> FADH2 + Trans-Tetradec-2-enoyl-CoA | cytosol | 1.3.99.3, 1.3.8.9, 1.3.99.-, 1.3.3.6, 1.3.8.8, 1.3.8.7 | fadE [b0221] | -
ECOAH6: 3-hydroxyacyl-CoA dehydratase (3-hydroxytetradecanoyl-CoA) | (S)-3-Hydroxytetradecanoyl-CoA <-> H2O + Trans-Tetradec-2-enoyl-CoA | cytosol | 4.2.1.17, 4.2.1.74 | fadJ [b2341] or fadB [b3846] | -
CTECOAI6: 3-cis-2-trans-enoyl-CoA isomerase | Tetradecenoyl-CoA (n-C14:1CoA) <-> Trans-Tetradec-2-enoyl-CoA | cytosol | 5.3.3.8 | fadB [b3846] | -
HACD8: 3-hydroxyacyl-CoA dehydrogenase (3-oxooctadecanoyl-CoA), peroxisomal | 3-Oxooctadecanoyl-CoA + H+ + NADH <-> (S)-3-Hydroxyoctadecanoyl-CoA + NAD+ | cytosol | 1.1.1.35 | fadB [b3846] or fadJ [b2341] | -
ACACT8r: Acetyl-CoA acyltransferase (hexadecanoyl-CoA), (r) | 3-Oxooctadecanoyl-CoA + CoA <-> Acetyl-CoA + Palmitoyl-CoA (n-C16:0CoA) | cytosol | - | fadI [b2342] or fadA [b3845] | -
ACCOAC: Acetyl-CoA carboxylase | Acetyl-CoA + ATP + Bicarbonate -> ADP + H+ + Malonyl CoA + Phosphate | cytosol | 6.4.1.2 | accD [b2316] and accB [b3255] and accC [b3256] and accA [b0185] | -
MCOATA: Malonyl-CoA-ACP transacylase | Acyl carrier protein + Malonyl CoA <-> CoA + Malonyl-[acyl-carrier protein] | cytosol | 2.3.1.85, 2.3.1.86, 2.3.1.0, 2.3.1.39, 2.3.1.- | acpP [b1094] and fabD [b1092] | -
KAS14: Beta-ketoacyl-ACP synthase | Acetyl-ACP + H+ + Malonyl-[acyl-carrier protein] -> Acyl carrier protein + Acetoacetyl-ACP + CO2 | cytosol | 2.3.1.180, 2.3.1.85, 2.3.1.86, 2.3.1.179, 2.3.1.-, 2.3.1.41 | fabB [b2323] or fabF [b1095] | -
ACOATA: Acetyl-CoA ACP transacylase | Acyl carrier protein + Acetyl-CoA <-> Acetyl-ACP + CoA | cytosol | 2.3.1.180, 2.3.1.85, 2.3.1.86, 2.3.1.179, 2.3.1.-, 2.3.1.38, 2.3.1.41 | acpP [b1094] and fabH [b1091] | -
MACPD: Malonyl-ACP decarboxylase | H+ + Malonyl-[acyl-carrier protein] -> Acetyl-ACP + CO2 | cytosol | 4.1.1.87 | fabB [b2323] | -
KAS15: Beta-ketoacyl-ACP synthase (2) | Acetyl-CoA + H+ + Malonyl-[acyl-carrier protein] -> Acetoacetyl-ACP + CO2 + CoA | cytosol | 2.3.1.180 | fabH [b1091] | -
ACACT7r: Acetyl-CoA C-acyltransferase (tetradecanoyl-CoA) (r) | Acetyl-CoA + Tetradecanoyl-CoA (n-C14:0CoA) <-> 3-Oxohexadecanoyl-CoA + CoA | cytosol | 2.3.1.9, 2.3.1.16, 2.3.1.155 | fadI [b2342] or fadA [b3845] | -
HACD7: 3-hydroxyacyl-CoA dehydrogenase (3-oxohexadecanoyl-CoA) | 3-Oxohexadecanoyl-CoA + H+ + NADH <-> (S)-3-Hydroxyhexadecanoyl-CoA + NAD+ | cytosol | 1.1.1.35, 1.1.1.211 | fadJ [b2341] or fadB [b3846] | -
ECOAH7: 3-hydroxyacyl-CoA dehydratase (3-hydroxyhexadecanoyl-CoA) | (S)-3-Hydroxyhexadecanoyl-CoA <-> H2O + Trans-Hexadec-2-enoyl-CoA | cytosol | 4.2.1.17, 4.2.1.74 | fadJ [b2341] or fadB [b3846] | -
ACOAD7f: Acyl-CoA dehydrogenase (hexadecanoyl-CoA) | FAD + Palmitoyl-CoA (n-C16:0CoA) <-> FADH2 + Trans-Hexadec-2-enoyl-CoA | cytosol | 1.3.99.3, 1.3.8.9, 1.3.99.-, 1.3.3.6, 1.3.8.8, 1.3.8.7 | fadE [b0221] | -
CTECOAI7: 3-cis-2-trans-enoyl-CoA isomerase | Hexadecenoyl-CoA (n-C16:1CoA) <-> Trans-Hexadec-2-enoyl-CoA | cytosol | 5.3.3.8 | fadB [b3846] | -
ACACT2r: Acetyl-CoA C-acyltransferase (butanoyl-CoA) (r) | Acetyl-CoA + Butanoyl-CoA <-> 3-Oxohexanoyl-CoA + CoA | cytosol | 2.3.1.9, 2.3.1.16 | fadI [b2342] or fadA [b3845] | -
HACD2: 3-hydroxyacyl-CoA dehydrogenase (3-oxohexanoyl-CoA) | 3-Oxohexanoyl-CoA + H+ + NADH <-> (S)-3-Hydroxyhexanoyl-CoA + NAD+ | cytosol | 1.1.1.35, 1.1.1.211 | fadB [b3846] or fadJ [b2341] | -
ACACT3r: Acetyl-CoA C-acyltransferase (hexanoyl-CoA) (r) | Acetyl-CoA + Hexanoyl-CoA (n-C6:0CoA) <-> 3-Oxooctanoyl-CoA + CoA | cytosol | 2.3.1.9 | fadI [b2342] or fadA [b3845] | -
HACD3: 3-hydroxyacyl-CoA dehydrogenase (3-oxooctanoyl-CoA) | 3-Oxooctanoyl-CoA + H+ + NADH <-> (S)-3-Hydroxyoctanoyl-CoA + NAD+ | cytosol | 1.1.1.35, 1.1.1.211 | fadB [b3846] or fadJ [b2341] | -
ACACT4r: Acetyl-CoA C-acyltransferase (octanoyl-CoA) (r) | Acetyl-CoA + Octanoyl-CoA (n-C8:0CoA) <-> 3-Oxodecanoyl-CoA + CoA | cytosol | 2.3.1.9, 2.3.1.16 | fadI [b2342] or fadA [b3845] | -
HACD4: 3-hydroxyacyl-CoA dehydrogenase (3-oxodecanoyl-CoA) | 3-Oxodecanoyl-CoA + H+ + NADH <-> (S)-3-Hydroxydecanoyl-CoA + NAD+ | cytosol | 1.1.1.35, 1.1.1.211 | fadB [b3846] or fadJ [b2341] | -
ACACT5r: Acetyl-CoA C-acyltransferase (decanoyl-CoA) (r) | Acetyl-CoA + Decanoyl-CoA (n-C10:0CoA) <-> 3-Oxododecanoyl-CoA + CoA | cytosol | 2.3.1.9 | fadA [b3845] or fadI [b2342] | -
HACD5: 3-hydroxyacyl-CoA dehydrogenase (3-oxododecanoyl-CoA) | 3-Oxododecanoyl-CoA + H+ + NADH <-> (S)-3-Hydroxydodecanoyl-CoA + NAD+ | cytosol | 1.1.1.35, 1.1.1.211 | fadB [b3846] or fadJ [b2341] | -
ACACT6r: Acetyl-CoA C-acyltransferase (dodecanoyl-CoA) (r) | Acetyl-CoA + Dodecanoyl-CoA (n-C12:0CoA) <-> 3-Oxotetradecanoyl-CoA + CoA | cytosol | 2.3.1.9, 2.3.1.16 | fadI [b2342] or fadA [b3845] | -
HACD6: 3-hydroxyacyl-CoA dehydrogenase (3-oxotetradecanoyl-CoA) | 3-Oxotetradecanoyl-CoA + H+ + NADH <-> (S)-3-Hydroxytetradecanoyl-CoA + NAD+ | cytosol | 1.1.1.35, 1.1.1.211 | fadB [b3846] or fadJ [b2341] | -
ACACT1r: Acetyl-CoA C-acetyltransferase | 2 Acetyl-CoA <-> Acetoacetyl-CoA + CoA | cytosol | 2.3.1.9 | atoB [b2224] or fadI [b2342] or fadA [b3845] | -
HACD1: 3-hydroxyacyl-CoA dehydrogenase (acetoacetyl-CoA) | Acetoacetyl-CoA + H+ + NADH <-> (S)-3-Hydroxybutanoyl-CoA + NAD+ | cytosol | 1.1.1.35 | fadB [b3846] or fadJ [b2341] | -
ECOAH1: 3-hydroxyacyl-CoA dehydratase (3-hydroxybutanoyl-CoA) | (S)-3-Hydroxybutanoyl-CoA <-> Crotonoyl-CoA + H2O | cytosol | 4.2.1.150, 4.2.1.17, 4.2.1.55 | fadJ [b2341] or fadB [b3846] | -
ACOAD1fr: Acyl-CoA dehydrogenase (butanoyl-CoA) | Crotonoyl-CoA + FADH2 -> Butanoyl-CoA + FAD | cytosol | - | ydiO [b1695] | -
ACOAD1f: Acyl-CoA dehydrogenase (butanoyl-CoA) | Butanoyl-CoA + FAD -> Crotonoyl-CoA + FADH2 | cytosol | 1.3.99.3, 1.3.8.1, 1.3.99.-, 1.3.3.6, 1.3.8.7 | fadE [b0221] | -
ACOXT: Acetyl-CoA:oxalate CoA-transferase | Acetyl-CoA + Oxalate <-> Acetate + Oxalyl-CoA | cytosol | - | yfdE [b2371] | -

Genes: fadJ, fadB, accD, accB, accC, accA, fabB, fabF, acpP, fabD, fabH, fadI, fadA, atoB, fadE, ydiO, yfdE